Cardiolipin Biosynthesis CL(16:0/16:1(11Z)/18:1(9Z)/18:1(11Z)) (PW012507)

Organism: Saccharomyces cerevisiae S288C
Source: YMDB

Reactions of these enzymes among the pathway's metabolites
1. PA(16:0/16:1(11Z)) + Hydrogen Ion + Cytidine triphosphate => Pyrophosphate + CDP-DG(16:0/16:1(11Z)); enzyme: Phosphatidate cytidylyltransferase (CDS1), Phosphatidate cytidylyltransferase, mitochondrial (TAM41)
2. CDP-DG(16:0/16:1(11Z)) + Glycerol 3-phosphate => PGP(16:0/16:1(11Z)) + Hydrogen Ion + Cytidine monophosphate; enzyme: CDP-diacylglycerol--glycerol-3-phosphate 3-phosphatidyltransferase (PGS1)
3. PGP(16:0/16:1(11Z)) + Water => Phosphate + PG(16:0/16:1(11Z)); enzyme: Phosphatidylglycerophosphatase GEP4, mitochondrial (GEP4)
4. PG(16:0/16:1(11Z)) + CDP-DG(18:1(9Z)/18:1(11Z)) => Cytidine monophosphate + Hydrogen Ion + CL(16:0/16:1(11Z)/18:1(9Z)/18:1(11Z)); enzyme: Cardiolipin synthase (CRD1)
5. CL(16:0/16:1(11Z)/18:1(9Z)/18:1(11Z)) => 1-MLCL(0:0/16:0/16:0/16:0); enzyme: Cld1p (N1P9W4)
6. 2-MLCL(16:0/16:0/16:0/0:0) => CL(16:0/16:1(11Z)/18:1(9Z)/18:1(11Z)); enzyme: Taz1p (N1NWI7)

Proteins
Probable 1-acyl-sn-glycerol-3-phosphate acyltransferase (SLC1, YDL052C, P33333); Glycerol-3-phosphate O-acyltransferase 1 (GPT1, YBL011W, P32784); Glycerol-3-phosphate O-acyltransferase 2 (GPT2, YKR067W, P36148); Lysophospholipid acyltransferase (ALE1, YOR175C, Q08548); CDP-diacylglycerol--glycerol-3-phosphate 3-phosphatidyltransferase (PGS1, YCL004W, P25578); Phosphatidate cytidylyltransferase (CDS1, YBR029C, P38221); Cardiolipin synthase (CRD1, YDL142C, Q07560); Lipase 5 (TGL5, YOR081C, Q12043); Lipase 4 (TGL4, YKR089C, P36165); Phosphatidylglycerophosphatase GEP4, mitochondrial (GEP4, YHR100C, P38812); Taz1p (N1NWI7); Cld1p (N1P9W4); Mitochondrial distribution and morphology protein 35 (MDM35, YKL053C-A, O60200); Mitochondrial distribution and morphology protein 10 (MDM10, YAL010C, P18409); Maintenance of mitochondrial morphology protein 1 (MMM1, YLL006W, P41800); Mitochondrial distribution and morphology protein 34 (MDM34, YGL219C, P53083); Phosphatidate cytidylyltransferase, mitochondrial (TAM41, YGR046W, P53230); Protein UPS1, mitochondrial (UPS1, YLR193C, Q05776); Lysophosphatidic acid:oleoyl-CoA acyltransferase 1 (LOA1, YPR139C, Q06508); Mitochondrial distribution and morphology protein 12 (MDM12, YOL009C, Q92328)

Metabolites
Coenzyme A; Glycerol 3-phosphate; Pyrophosphate; LPA(16:0/0:0); Cytidine triphosphate; Palmityl-CoA; Dihydroxyacetone phosphate; Cytidine monophosphate; NADPH; NADP; hexadec-2-enoyl-CoA; palmitoyl-CoA; hydron; water; phosphate; PA(16:0/16:1(9Z)); CL(16:0/16:1(11Z)/18:1(9Z)/18:1(11Z)); 1-MLCL(0:0/16:0/16:0/16:0); 2-MLCL(16:0/16:0/16:0/0:0); CDP-DG(16:0/16:1(11Z)); CDP-DG(18:1(9Z)/18:1(11Z)); PA(16:0/16:1(11Z)); PGP(16:0/16:1(11Z)); PG(16:0/16:1(11Z)); Glycerone phosphate